A KEGG organism pathway
Organism: Leptogranulimonas caecicola (Prokaryotes > Bacteria > Actinomycetota > Leptogranulimonas)
The steps and any description are KEGG's general ones. This genome's genes are matched to them by orthology.

Reactions:
- Acetaldehyde => Acetyl-CoA. Acetaldehyde + CoA + NAD+ <=> Acetyl-CoA + NADH + H+ (R00228, EC 1.2.1.10). Catalysed by acetaldehyde dehydrogenase / alcohol dehydrogenase: adhE1 (ATTO_11560).
- 1-Hydroxymethylnaphthalene => 1-Naphthaldehyde. 1-Hydroxymethylnaphthalene + NAD+ <=> 1-Naphthaldehyde + NADH + H+ (R06917, EC 1.1.1.1). Catalysed by acetaldehyde dehydrogenase / alcohol dehydrogenase: adhE1.
- (2-Naphthyl)methanol => 2-Naphthaldehyde. (2-Naphthyl)methanol + NAD+ <=> 2-Naphthaldehyde + NADH + H+ (R06927, EC 1.1.1.1). Catalysed by acetaldehyde dehydrogenase / alcohol dehydrogenase: adhE1.

The pathway described above: Degradation of aromatic compounds - Leptogranulimonas caecicola
KEGG pathway lcal01220
Class: Pathway map
